Folate biosynthesis in Gardnerella vaginalis
Subsystem of 2702.151 (emmamglass/Gardnerella_Pangenome), a genome-scale metabolic model of Gardnerella vaginalis. It holds 13 reactions and 7 genes.
The model file names no subsystems; reactions are grouped by the subsystem or pathway that their identifiers have in BiGG, VMH, KEGG or MetaCyc, so a group may be only a fragment of its pathway.
The model names genes by KEGG entries, such as fmo:C4N19_01830. These are probably homologs, not this organism's own genes.

reaction | equation | compartment | EC | gene rule | PMID
Gtp 8,9-Hydrolase | GTP + H2O → Formamidopyrimidine nucleoside triphosphate + H+ | cytosol | 3.5.4.16 | fmo:C4N19_01830 | -
Formamidopyrimidine Nucleoside Triphosphate Amidohydrolase | H2O + Formamidopyrimidine nucleoside triphosphate ⇌ 2,5-Diaminopyrimidine nucleoside triphosphate + Formate + H+ | cytosol | 3.5.4.16 | fmo:C4N19_01830 | -
2,5-Diaminopyrimidine Nucleoside Triphosphate Mutase | 2,5-Diaminopyrimidine nucleoside triphosphate ⇌ 2,5-Diamino-6-(5'-triphosphoryl-3',4'-trihydroxy-2'-oxopentyl)- amino-4-oxopyrimidine | cytosol | 3.5.4.16 | fmo:C4N19_01830 | -
2-Amino-4-Hydroxy-6-(Erythro-1,2,3-Trihydroxypropyl) Dihydropteridine Triphosphate Hydrolase | 2,5-Diamino-6-(5'-triphosphoryl-3',4'-trihydroxy-2'-oxopentyl)- amino-4-oxopyrimidine → 7,8-Dihydroneopterin 3'-triphosphate + H2O | cytosol | 3.5.4.16 | fmo:C4N19_01830 | -
Molybdenum Cofactor Biosynthesis Protein 1 | H2O + GTP → 8-amino-2,12,12-trihydroxy-4,4a,5a,6,9,10,11,11a,12,12a-decahydro-[1,3,2]dioxaphosphinino[4',5':5,6]pyrano[3,2-g]pteridine 2-oxide + PPi + H+ | cytosol | 4.1.99.18 | mtuh:I917_06110 | -
Aminodeoxychorismate Synthase | Chorismate + L-Glutamine ⇌ ADC + L-Glutamate | cytosol | 2.6.1.85 | roa:Pd630_LPD03332 | -
Folylpolyglutamate synthase | ATP + L-Glutamate + Tetrahydrofolate ⇌ THF-L-glutamate + ADP + Phosphate + H+ | cytosol | 6.3.2.17 | gva:HMPREF0424_0464 | -
Tetrahydrofolyl-[Glu](n):L-glutamate gamma-ligase (ADP-forming) | ATP + L-Glutamate ⇌ ADP + Phosphate + THF-L-glutamate | cytosol | 6.3.2.17 | gva:HMPREF0424_0464 | -
7,8-dihydrofolate synthetase | ATP + L-Glutamate + Dihydropteroate → ADP + Phosphate + H+ + Dihydrofolate | cytosol | 6.3.2.12, 6.3.2.17 | gva:HMPREF0424_0464 | -
Dihydroneopterin Aldolase | Dihydroneopterin ⇌ Glycolaldehyde + 6-hydroxymethyl dihydropterin | cytosol | 4.1.2.25 | gvg:HMPREF0421_20443 | -
2-Amino-4-hydroxy-6-hydroxymethyl-7,8-dihydropteridine:4- | 6-hydroxymethyl dihydropterin + ABEE ⇌ H2O + Dihydropteroate | cytosol | 2.5.1.15 | gva:HMPREF0424_0665 | -
2-amino-4-hydroxy-6-hydroxymethyldihydropteridine diphosphokinase | ATP + 6-hydroxymethyl dihydropterin ⇌ AMP + 2 H+ + 2-Amino-4-hydroxy-6-hydroxymethyl-7-8-dihydropteridinediphosphate | cytosol | 2.7.6.3 | gva:HMPREF0424_0664 or gvg:HMPREF0421_20443 | -
(2-amino-4-hydroxy-7,8-dihydropteridin-6-yl)methyl-diphosphate:4-aminobenzoate 2-amino-4-hydroxydihydropteridine-6-methenyltransferase | ABEE + 2-Amino-4-hydroxy-6-hydroxymethyl-7-8-dihydropteridinediphosphate → Dihydropteroate + PPi | cytosol | 2.5.1.15 | gva:HMPREF0424_0665 | -

Genes: fmo:C4N19_01830, gva:HMPREF0424_0665, gva:HMPREF0424_0664, gvg:HMPREF0421_20443, mtuh:I917_06110, gva:HMPREF0424_0464, roa:Pd630_LPD03332